2015_09_22 (marichards/methanococcus), a genome-scale metabolic model of an organism or community that the file does not name: subsystems with one or two reactions

Protocatechuate branch of beta-ketoadipate pathway
- H+ + 4-Carboxymuconolactone -> 3-oxoadipate-enol-lactone + CO2 in the cytosol. 4-Carboxymuconolactone carboxy-lyase (EC 4.1.1.44), encoded by mmp0807 or mmp0486.

Glyoxylate Bypass
- H+ + Oxaloacetate + NADH -> L-Malate + NAD in the cytosol. (S)-malate:NAD+ oxidoreductase (EC 1.1.1.37), encoded by mmp0645.

Lysine Degradation
- L-Lysine <-> L-beta-Lysine in the cytosol. L-Lysine 2,3-aminomutase (EC 5.4.3.2), encoded by mmp0861.

Selenocysteine Metabolism
- H2O + ATP + Selenide <-> 2 H+ + Phosphate + AMP + Selenophosphate in the cytosol. ATP:selenide, water phosphotransferase (EC 2.7.9.3), encoded by mmp0904.

Creatine and Creatinine Degradation
- H+ + H2O + Cytosine -> NH3 + Uracil in the cytosol. Cytosine aminohydrolase (EC 3.5.4.1), encoded by mmp0869.

Ribosome LSU (Bacteria)
- -> Protein biosynthesis in the cytosol. Protein biosynthesis, encoded by mmp1060 and mmp0326 and mmp0946 and mmp0575 and mmp0397 and mmp1592 and mmp1255 and mmp1011 and mmp1026 and mmp1474 and mmp0697 and mmp1510 and mmp0263 and mmp1614 and mmp0584 and mmp1496 and mmp0414 and mmp1616.

Formaldehyde Assimilation: Ribulose Monophosphate Pathway
- D-fructose-6-phosphate + L-Glutamine <-> L-Glutamate + D-Glucosamine phosphate in the cytosol. L-Glutamine:D-fructose-6-phosphate aminotransferase (hexose (EC 2.6.1.16), encoded by mmp1680.

DNA-Replication
- -> DNA replication in the cytosol. DNA replication, encoded by (mmp0402 or mmp1397) and mmp1516 and mmp0594 and mmp0956 and mmp1286 and mmp0970.

Alanine Biosynthesis
- L-Alanine <-> D-Alanine in the cytosol. L-Alanine racemase (EC 5.1.1.1), encoded by mmp1512.

N-Linked Glycosylation in Bacteria
- UDP-N-acetylglucosamine <-> UDP-N-acetyl-D-galactosamine in the cytosol. UDP-N-acetyl-D-glucosamine 4-epimerase (EC 5.1.3.7), encoded by mmp1090.
- UDP-glucose <-> UDP-galactose in the cytosol. UDPglucose 4-epimerase (EC 5.1.3.2), encoded by mmp1090.

Valine, Leucine, and Isoleucine Biosynthesis
- ALCTT <-> 2-Oxo-3-hydroxyisovalerate in the cytosol. 2-Acetolactate methylmutase (EC 5.4.99.3, 1.1.1.86), encoded by mmp0654.

Phenylalanine and Tyrosine Branches from Chorismate
- Oxaloacetate + Pretyrosine <-> L-Aspartate + Prephenate in the cytosol. L-Aspartate:2-oxoglutarate aminotransferase (EC 2.6.1.57, 2.6.1.78), encoded by mmp1072 or mmp1527.
- H+ + Prephenate -> CO2 + H2O + Phenylpyruvate in the cytosol. Prephenate hydro-lyase (decarboxylating) (EC 4.2.1.51, 4.2.1.91), encoded by mmp1528.

Pyridoxin(Vitamin B6) Biosynthesis
- L-Glutamine + Glyceraldehyde3-phosphate + D-Ribulose5-phosphate -> 2 H+ + 3 H2O + Phosphate + L-Glutamate + Pyridoxal phosphate in the cytosol. rxn05144, encoded by mmp0103 or mmp1656.

Branched Chain Amino Acid Degradation Regulons
- H+ + CoA + ATP + Acetoacetate -> PPi + AMP + Acetoacetyl-CoA in the cytosol. Acetoacetate:CoA ligase (AMP-forming) (EC 6.2.1.16), encoded by mmp0566.
- 2 Acetyl-CoA -> CoA + Acetoacetyl-CoA in the cytosol. Acetyl-CoA:acetyl-CoA C-acetyltransferase (EC 2.3.1.16, 2.3.1.9), encoded by mmp1212.

tRNA Modification (Bacteria)
- ribose-5-phosphate + Uracil -> H2O + Pseudouridine 5'-phosphate in the cytosol. Uracil hydro-lyase (adding D-ribose 5-phosphate) (EC 4.2.1.70), encoded by mmp0268.
- -> RNA transcription in the cytosol. RNA transcription, encoded by mmp1526 and mmp0323.

rRNA Modification (Bacteria)
- ribose-5-phosphate + Uracil -> H2O + Pseudouridine 5'-phosphate in the cytosol. Uracil hydro-lyase (adding D-ribose 5-phosphate) (EC 4.2.1.70), encoded by mmp0268.

Glycine Reductase, Sarcosine Reductase, and Betaine Reductase
- trdrd + H2O2 -> trdox + 2 H2O in the cytosol. hydrogen peroxide reductase (thioredoxin) (EC 1.11.1.-), encoded by mmp1635 or mmp0958.

Nitrogen Fixation
- 16 H2O + 16 ATP + 4 Reducedferredoxin + N2 -> 6 H+ + 16 Phosphate + 16 ADP + 2 NH3 + 4 Oxidizedferredoxin + H2 in the cytosol. reduced ferredoxin:dinitrogen oxidoreductase (ATP-hydrolysing) (EC 1.18.6.1), encoded by mmp0853 and mmp0856 and mmp0857 and mmp0858 and mmp0859 and mmp0860.

Methionine Degradation
- H+ + Pyruvate + TPP -> CO2 + 2-Hydroxyethyl-ThPP in the cytosol. pyruvate:thiamin diphosphate acetaldehydetransferase (EC 1.2.4.1, 2.2.1.6, 4.1.1.1), encoded by mmp0651 and mmp0650.

Pyruvate Alanine Serine Interconversions
- H2O + L-Alanine + NAD <-> H+ + NADH + NH3 + Pyruvate in the cytosol. L-Alanine:NAD+ oxidoreductase (deaminating) (EC 1.4.1.1), encoded by mmp1513.

Sphingolipid Biosynthesis
- H+ + L-Alanine + Pimeloyl-CoA -> CO2 + CoA + 8-Amino-7-oxononanoate in the cytosol. 6-Carboxyhexanoyl-CoA:L-alanine C-carboxyhexanoyltransferase (EC 2.3.1.47), encoded by mmp1574.

Pyruvate:Ferredoxin Oxidoreductase
- H+ + CO2 + Acetyl-CoA + Reducedferredoxin <-> CoA + Oxidizedferredoxin + Pyruvate in the cytosol. Pyruvate Oxidoreductase (EC 1.2.7.1), encoded by mmp1504 and mmp1502 and mmp1505 and mmp1507 and mmp1503 and mmp1506.

Sucrose Metabolism
- UTP + Glucose-1-phosphate <-> PPi + UDP-glucose in the cytosol. UTP:alpha-D-glucose-1-phosphate uridylyltransferase (EC 2.7.7.9), encoded by mmp1091.
- H2O + 2 NAD + UDP-glucose <-> 3 H+ + 2 NADH + UDPglucuronate in the cytosol. UDPglucose:NAD+ oxidoreductase (EC 1.1.1.22), encoded by mmp0706.

Teichuronic Acid Biosynthesis
- H2O + 2 NAD + UDP-glucose <-> 3 H+ + 2 NADH + UDPglucuronate in the cytosol. UDPglucose:NAD+ oxidoreductase (EC 1.1.1.22), encoded by mmp0706.

tRNA Aminoacylation
- H+ + ATP + L-Glutamate + tRNA-Glu -> PPi + AMP + L-Glutamyl-tRNA-Glu in the cytosol. L-Glutamate:tRNA(Glu) ligase (AMP-forming) (EC 6.1.1.17, 6.1.1.24), encoded by mmp1011.

cAMP Signaling in Bacteria
- Adenine + PRPP -> PPi + AMP in the cytosol. AMP:pyrophosphate phosphoribosyltransferase (EC 2.4.2.7, 2.4.2.8), encoded by mmp0660.
- ATP -> PPi + cAMP in the cytosol. ATP pyrophosphate-lyase (cyclizing) (EC 4.6.1.1), encoded by mmp1064 or mmp1120.

L-Fucose Utilization
- L-Fuculose1-phosphate <-> Glycerone-phosphate + L-Lactaldehyde in the cytosol. L-Fuculose-1-phosphate lactaldehyde-lyase (EC 4.1.2.17), encoded by mmp1187.

HMG CoA Synthesis
- H+ + CoA + ATP + Palmitate -> PPi + AMP + Palmitoyl-CoA in the cytosol. Palmitate:CoA ligase (AMP-forming) (EC 6.2.1.3), encoded by mmp0566.

Methionine Biosynthesis/Degradation
- H2O + S-Adenosyl-homocysteine <-> Homocysteine + Adenosine in the cytosol. S-Adenosyl-L-homocysteine hydrolase (EC 3.3.1.1), encoded by mmp0920.

Branched Chain Amino Acid Synthesis
- ALCTT + TPP <-> Pyruvate + 2-Hydroxyethyl-ThPP in the cytosol. 2-Acetolactate pyruvate-lyase (carboxylating) (EC 2.2.1.6), encoded by mmp0651 and mmp0650.

Theronine and Homoserine Biosynthesis
- 2-Phospho-D-glycerate <-> 3-Phosphoglycerate in the cytosol. 2-Phospho-D-glycerate 2,3-phosphomutase (EC 5.4.2.1, 5.4.2.4), encoded by mmp0598 or mmp1439 or mmp0112.

Glycogen Metabolism
- H+ + Phosphate + Glycogen <-> Glucose-1-phosphate + glycogen(n-1) in the cytosol. cpd00155 phosphorylase (EC 2.4.1.1), encoded by mmp1220.

Thioredoxin-disulfide Reductase
- H+ + trdox + NADPH <-> trdrd + NADP in the cytosol. TRDR (EC 1.6.4.5, 1.8.1.9), encoded by mmp0959.

Peptide Methionine Sufoxide Reductase
- trdox + L-Methionine + H2O <-> trdrd + L-Methionine S-oxide in the cytosol. L-methionine:oxidized-thioredoxin S-oxidoreductase (EC 1.8.4.13, 1.8.4.14), encoded by mmp0848.

Lysine Biosynthesis
- NADPH + 4-Phospho-L-aspartate -> NADP + Phosphate + L-Aspartate4-semialdehyde in the cytosol. L-Aspartate-4-semialdehyde:NADP+ oxidoreductase (phosphorylating) (EC 1.2.1.11), encoded by mmp1391.

Mannose Metabolism
- D-mannose-6-phosphate <-> D-Mannose1-phosphate in the cytosol. D-Mannose 6-phosphate 1,6-phosphomutase (EC 5.4.2.8), encoded by mmp1372 or mmp1077.

Succinate Dehydrogenase
- Fumarate + FADH2 -> Succinate + FAD in the cytosol. Succinate:(acceptor) oxidoreductase (EC 1.3.99.1), encoded by mmp1277 and mmp1067.

Coenzyme B12 Synthesis
- H+ + Precorrin 8 <-> Hydrogenobyrinate in the cytosol. Precorrin 8X 11,12-methylmutase (EC 5.4.1.2), encoded by mmp0330.

HPr Catabolite Repression System
- H2O + PPi -> 2 H+ + 2 Phosphate in the cytosol. Pyrophosphate phosphohydrolase (EC 3.6.1.1), encoded by mmp0219.

Polyamine Metabnolism
- H2O + Agmatine -> Putrescine + Urea in the cytosol. Agmatine amidinohydrolase (EC 3.5.3.11), encoded by mmp1585.

Non-Growth Associated Maintenance
- H2O + ATP -> H+ + Phosphate + ADP in the cytosol. ATP phosphohydrolase (protein-secreting) (EC 3.6.1.3, 3.6.1.5, 3.6.1.8, 3.6.1.15, 3.6.3.1, 3.6.3.2, 3.6.3.3, 3.6.3.4, 3.6.3.5, 3.6.3.6, 3.6.3.7, 3.6.3.8, 3.6.3.9, 3.6.3.10, 3.6.3.11, 3.6.3.12, 3.6.3.14, 3.6.3.15, 3.6.3.16, 3.6.3.17, 3.6.3.18, 3.6.3.19, 3.6.3.20, 3.6.3.21, 3.6.3.22, 3.6.3.23, 3.6.3.24, 3.6.3.25, 3.6.3.26, 3.6.3.27, 3.6.3.28, 3.6.3.29, 3.6.3.30, 3.6.3.31, 3.6.3.32, 3.6.3.33, 3.6.3.34, 3.6.3.35, 3.6.3.36, 3.6.3.37, 3.6.3.38, 3.6.3.39, 3.6.3.40, 3.6.3.41, 3.6.3.42, 3.6.3.43, 3.6.3.44, 3.6.3.46, 3.6.3.47, 3.6.3.48, 3.6.3.49, 3.6.3.50, 3.6.3.51, 3.6.3.52, 3.6.3.53, 3.6.4.1, 3.6.4.2, 3.6.4.3, 3.6.4.4, 3.6.4.5, 3.6.4.6, 3.6.4.7, 3.6.4.8, 3.6.4.9, 3.6.4.10, 3.6.4.11, 3.6.1.-), no gene assigned.

Hydroxyaromatic Decarboxylase Family
- H+ + 3-Octaprenyl-4-hydroxybenzoate -> CO2 + 2-Octaprenylphenol in the cytosol. Octaprenyl-hydroxybenzoate decarboxylase (EC 4.1.1.-), encoded by mmp1288 and mmp1552.

Sulfate Assimilation
- 4 H+ + Sulfite + 3 NADPH -> 3 H2O + 3 NADP + H2S in the cytosol. hydrogen-sulfide:NADP+ oxidoreductase (EC 1.8.1.2, 1.8.2.2), encoded by mmp0078.
- H+ + ATP + Sulfate -> PPi + APS in the cytosol. ATP:sulfate adenylyltransferase (EC 2.7.7.4), encoded by mmp0941.

dTDP-Rhamnose Synthesis
- TTP + Glucose-1-phosphate -> PPi + dTDPglucose in the cytosol. dTTP:alpha-D-glucose-1-phosphate thymidylyltransferase (EC 2.7.7.24, 2.7.7.33), encoded by mmp1076.
- dTDPglucose -> H2O + dTDP-4-oxo-6-deoxy-D-glucose in the cytosol. dTDPglucose 4,6-hydro-lyase (EC 4.2.1.46), encoded by mmp1090.

Pyridoxin Biosynthesis
- 3-Phosphonooxypyruvate + L-Glutamate -> 2-Oxoglutarate + phosphoserine in the cytosol. 3-Phosphoserine:2-oxoglutarate aminotransferase (EC 2.6.1.52), encoded by mmp0391.

Glutathione: Biosynthesis and gamma-Glutamyl Cycle
- H2O + GSH -> L-Glutamate + Cys-Gly in the cytosol. glutathione hydralase (periplasmic) (EC 2.3.2.2, 3.4.11.4), no gene assigned.

Phenylalanine Synthesis
- Chorismate -> Prephenate in the cytosol. Chorismate pyruvatemutase (EC 5.4.99.5), no gene assigned.

CO2 Uptake, Carboxysome
- CO2 + H2O -> H+ + H2CO3 in the cytosol. Carbonic acid hydro-lyase (EC 4.2.1.1), encoded by mmp1299 or mmp0049.

LOS Core Oligosaccharide Biosynthesis
- H2O + D-Glycero-D-manno-heptose1-7-bisphosphate -> H+ + Phosphate + D-Glycero-D-manno-heptose1-phosphate in the cytosol. D-glycero-D-manno-heptose 1,7-bisphosphate phosphatase (EC 3.1.-.-), encoded by mmp0359 and mmp1170 and mmp0590.

Inorganic Sulfur Assimilation
- H2O + Adenosine 3-5-bisphosphate -> H+ + Phosphate + AMP in the cytosol. Adenosine 3',5'-bisphosphate 3'(2')-phosphohydrolase (EC 3.1.3.7), no gene assigned.

KDO2-Lipid A Biosynthesis
- UDP-N-acetylglucosamine + HMA -> ACP + UDP-3-O-(beta-hydroxymyristoyl)-N-acetylglucosamine in the cytosol. (R)-3-Hydroxytetradecanoly-[acyl-carrier-protein]:UDP-N-acetyl- (EC 2.3.1.129), encoded by mmp0350.
- D-Ribulose5-phosphate -> D-Arabinose5-phosphate in the cytosol. D-Arabinose-5-phosphate ketol-isomerase (EC 5.3.1.13), encoded by mmp1016.

Glutathione: Redox Cycle
- H+ + NADPH + Oxidized glutathione -> NADP + 2 GSH in the cytosol. glutathione:NADP+ oxidoreductase (EC 1.6.4.2, 1.8.1.7), encoded by mmp1332.

LOS core oligosaccharide biosynthesis
- UDP-glucose + inner core oligosaccharide lipid A -> UDP + glucosyl-inner core oligosaccharide lipid A in the cytosol. glucosyltransferase I (LPS core synthesis) (EC 2.4.1.-), encoded by mmp1293.

Triacylglycerol Metabolism
- H+ + ocdca + 2-octadecanoyl-sn-glycerol 3-phosphate -> H2O + 1,2-dioctadecanoyl-sn-glycerol 3-phosphate in the cytosol. Phospholipase A1 (phosphatidate, n-C18:0) (periplasm) (EC 3.1.1.32), encoded by mmp0276.

Glutathione Biosynthesis
- ATP + L-Glutamate + L-Cysteine -> H+ + Phosphate + ADP + gamma-Glutamylcysteine in the cytosol. L-Glutamate:L-cysteine gamma-ligase (ADP-forming) (EC 6.3.2.2), encoded by mmp0437.
- ATP + Glycine + gamma-Glutamylcysteine -> H+ + Phosphate + ADP + GSH in the cytosol. gamma-L-Glutamyl-L-cysteine:glycine ligase (ADP-forming) (EC 6.3.2.3), encoded by mmp1600.

Pyruvate Metabolism I: Anaplerotic Reactions, PEP
- ATP + H2CO3 + Pyruvate -> H+ + Phosphate + Oxaloacetate + ADP in the cytosol. Pyruvate:carbon-dioxide ligase (ADP-forming) (EC 6.4.1.1), encoded by mmp0340 and mmp0341.

Cysteine Biosynthesis
- trdrd + APS -> trdox + Sulfite + AMP in the cytosol. APSPTi (EC 1.8.4.10), encoded by mmp1681.

Formate Hydrogenase
- CoA + Pyruvate -> Acetyl-CoA + Formate in the cytosol. Acetyl-CoA:formate C-acetyltransferase (EC 2.3.1.54), encoded by mmp0580.

Glycolysis
- ADP + D-Glucose <-> D-glucose-6-phosphate + AMP in the cytosol. ADP:D-glucose 6-phosphotransferase (EC 2.7.1.147), encoded by mmp1296.
- ADP + D-fructose-6-phosphate <-> D-fructose-1,6-bisphosphate + AMP in the cytosol. ADP:D-fructose-6-phosphate 1-phosphotransferase (EC 2.7.1.146), encoded by mmp1296.

Tryptophan Catabolism
- CoA + NAD + Acetaldehyde <-> H+ + Acetyl-CoA + NADH in the cytosol. acetaldehyde:NAD+ oxidoreductase (CoA-acetylating) (EC 1.2.1.10), encoded by mmp1423.

Sulfur Assimilation
- 3 H2O + NAD + H2S -> 2 H+ + Sulfite + NADH + 2 H2 in the cytosol. Dsr-LP, encoded by mmp0083.

Glycolate, Glyoxylate Interconversions
- H2O + NAD + Glycolaldehyde <-> 2 H+ + NADH + Glycolate in the cytosol. glycolaldehyde:NAD+ oxidoreductase (EC 1.2.1.21), no gene assigned.
- NAD + Glycolate <-> H+ + NADH + Glyoxalate in the cytosol. Glycolate:NAD+ oxidoreductase (EC 1.1.1.26, 1.1.1.29), no gene assigned.

Serine-Glyoxylate Cycle
- L-Alanine + Glyoxalate <-> Glycine + Pyruvate in the cytosol. L-Alanine:glyoxylate aminotransferase (EC 2.6.1.44), no gene assigned.

Purine conversions
- PRPP + Guanine -> PPi + GMP in the cytosol. GMP:pyrophosphate phosphoribosyltransferase (EC 2.4.2.7, 2.4.2.8, 2.4.2.22), encoded by mmp0145.
- PRPP + HYXN -> PPi + IMP in the cytosol. IMP:pyrophosphate phosphoribosyltransferase (EC 2.4.2.8), encoded by mmp0145.